Propanoate metabolism in Gardnerella vaginalis
Subsystem of 2702.171 (emmamglass/bacterialvaginosis_interactions), a genome-scale metabolic model of Gardnerella vaginalis. It holds 4 reactions and 4 genes.
The model file names no subsystems; reactions are grouped by the subsystem or pathway that their identifiers have in BiGG, VMH, KEGG or MetaCyc, so a group may be only a fragment of its pathway.
Identifiers like gva:HMPREF0424_0623 are KEGG genes, often of other species, which seem to stand in for this genome's matching genes.

1. ATP:propanoate phosphotransferase, EC 2.7.2.1, 2.7.2.15
   Propionate + ATP <-> Propionyl phosphate + ADP  (cytosol)
   Genes: gva:HMPREF0424_0623

2. PTAALT-RXN, EC 2.3.1.-, 2.3.1.222, 2.3.1.8
   Phosphate + Propionyl-CoA <-> CoA + Propionyl phosphate  (cytosol)
   Genes: gva:HMPREF0424_0624

3. 2-Hydroxybutyrate:NAD+ oxidoreductase, EC 1.1.1.27
   2-Hydroxybutyrate + NAD <-> 2-Oxobutyrate + NADH + H+  (cytosol)
   Genes: gva:HMPREF0424_0663

4. 2-Oxobutanoate formate lyase, EC 2.3.1.-, 2.3.1.54
   CoA + 2-Oxobutyrate <-> Formate + Propionyl-CoA  (cytosol)
   Genes: gva:HMPREF0424_0886

Genes: gva:HMPREF0424_0623, gva:HMPREF0424_0624, gva:HMPREF0424_0663, gva:HMPREF0424_0886